Pathway: Inositol phosphate metabolism - Escherichia coli O104:H4 2009EL-2050 (EAEC)
KEGG pathway esm00562
Organism: Escherichia coli O104:H4 2009EL-2050 (EAEC) (Prokaryotes > Bacteria > Enterobacteria > Escherichia)
Derived from the reference map by orthology, which does not show that the pathway is active here.
Class: Metabolism > Carbohydrate metabolism

## Reactions
- 1D-myo-Inositol 3-phosphate => myo-Inositol. 1D-myo-Inositol 3-phosphate + H2O <=> myo-Inositol + Orthophosphate (R01187, EC 3.1.3.25). Catalysed by myo-inositol-1(or 4)-monophosphatase: O3M_06795.
- Inositol 1-phosphate => myo-Inositol. Inositol 1-phosphate + H2O <=> myo-Inositol + Orthophosphate (R01185, EC 3.1.3.25). Catalysed by myo-inositol-1(or 4)-monophosphatase: O3M_06795.
- Glycerone phosphate => D-Glyceraldehyde 3-phosphate. D-Glyceraldehyde 3-phosphate <=> Glycerone phosphate (R01015, EC 5.3.1.1). Catalysed by triosephosphate isomerase (TIM): tpiA (O3M_24190).
- myo-Inositol 4-phosphate => myo-Inositol. myo-Inositol 4-phosphate + H2O <=> myo-Inositol + Orthophosphate (R01186, EC 3.1.3.25). Catalysed by myo-inositol-1(or 4)-monophosphatase: O3M_06795.
- Phytic acid => Inositol 1,2,3,5,6-pentakisphosphate. Phytic acid + H2O <=> Inositol 1,2,3,5,6-pentakisphosphate + Orthophosphate (R03372, EC 3.1.3.26). Catalysed by 4-phytase / acid phosphatase: O3M_16415.

## Compounds on the reference map, across all species
Acetyl-CoA; D-Glucose 6-phosphate; Glycerone phosphate; D-Glyceraldehyde 3-phosphate; myo-Inositol; D-Glucuronate; 3-Oxopropanoate; D-Tagaturonate; 1,2-Diacyl-sn-glycerol; 2,4,6/3,5-Pentahydroxycyclohexanone; Inositol 1-phosphate; 1-Phosphatidyl-D-myo-inositol; Phytic acid; 1D-myo-Inositol 1,4-bisphosphate; 1D-myo-Inositol 1,3,4-trisphosphate; D-myo-Inositol 1,4,5-trisphosphate; 1D-myo-Inositol 1,3,4,5-tetrakisphosphate; 1-Phosphatidyl-1D-myo-inositol 4-phosphate; 1D-myo-Inositol 1,3,4,5,6-pentakisphosphate; myo-Inositol 4-phosphate; D-Bornesitol; L-Bornesitol; 1D-myo-Inositol 3-phosphate; D-myo-Inositol 1,3-bisphosphate; D-myo-Inositol 3,4-bisphosphate; 3D-3,5/4-Trihydroxycyclohexane-1,2-dione; 1D-myo-Inositol 1,3,4,6-tetrakisphosphate; 1D-myo-Inositol 3,4,5,6-tetrakisphosphate; 1-Phosphatidyl-1D-myo-inositol 3-phosphate; D-myo-Inositol 1,2,4,5,6-pentakisphosphate; Inositol 1,2,3,5,6-pentakisphosphate; 1-Phosphatidyl-D-myo-inositol 4,5-bisphosphate; Phosphatidylinositol-3,4,5-trisphosphate; scyllo-Inositol; 2-Deoxy-5-keto-D-gluconic acid; 2-Deoxy-5-keto-D-gluconic acid 6-phosphate; 1-Phosphatidyl-1D-myo-inositol 3,4-bisphosphate; 1D-myo-Inositol 1,4,5,6-tetrakisphosphate; 1-Phosphatidyl-1D-myo-inositol 3,5-bisphosphate; 1-Phosphatidyl-1D-myo-inositol 5-phosphate; 5-Deoxy-D-glucuronate; CDP-1L-myo-inositol; Bis(1L-myo-inositol)-3,1'-phosphate 1-phosphate; 1D-chiro-Inositol; 1-Keto-D-chiro-inositol; 3-Dehydro-scyllo-inosose; 5-Dehydro-L-gluconate

## Related pathways
- Glycolysis / Gluconeogenesis; Citrate cycle (TCA cycle); Pentose and glucuronate interconversions; Glycerophospholipid metabolism
